S. cerevisiae genome-scale model (behzadk/ParaGEM): genome-scale metabolic model of Saccharomyces cerevisiae S288C
File 12918_2012_1082_MOESM2_ESM.xml in the GitHub repository behzadk/ParaGEM.

The model has 1562 reactions, 1353 metabolites and 961 genes. Metabolites by compartment: cytoplasm 740, mitochondrion 235, extracellular 156, external 135, peroxisome 87.

Subsystems (reactions, genes):
- Exchange reactions: 269, 0
- Transport, extracellular: 133, 86
- Fatty acid biosynthesis: 72, 19
- Transport, mitochondrial: 70, 22
- Salvage pathways: 62, 20
- Cytosolic fatty acid synthesis: 47, 6
- Phenylalanine, tyrosine, and tryptophan biosynthesis (aromatic amino acids): 46, 28
- Fatty acid degradation: 43, 5
- Phospholipid biosynthesis: 39, 44
- tRNA synthesis: 34, 39
- Sterol biosynthesis: 32, 26
- Purine metabolism: 29, 24
- Pyrimidine metabolism: 29, 25
- Transport, Extracellular: 26, 17
- Sphingoglycolipid metabolism: 26, 23
- Transport, Peroxisomal: 25, 4
- Glycolysis / Gluconeogenesis: 22, 27
- Glycine, serine, and threonine metabolism: 21, 19
- Mitochondrial type II fatty acid synthase: 18, 5
- Arginine metabolism: 18, 18
- Oxidative phosphorylation: 17, 70
- Glutamate metabolism (aminosugars metabolism): 17, 16
- Complex Alcohol Metabolism: 17, 9
- Folate metabolism: 16, 9
- Branched chain amino acid metabolism (valine, leucine, and isoleucine): 16, 9
- Pantothenate and CoA metabolism: 16, 13
- Galactose metabolism: 15, 14
- Lipid-linked oligosaccharide biosynthesis: 14, 12
- Glycerol metabolism (glycerolipid metabolism): 14, 17
- Citrate cycle (TCA cycle): 13, 15
- Nucleotide Salvage Pathway: 13, 5
- Pyruvate metabolism: 12, 20
- NAD biosynthesis: 12, 8
- Quinone biosynthesis: 11, 20
- Riboflavin metabolism: 11, 8
- Other: 11, 6
- Pentose phosphate pathway: 11, 16
- Nicotinic acid synthesis from TRP: 11, 9
- Thiamine (vitamin B1) metabolism: 11, 5
- Cysteine metabolism: 10, 9
- Methionine metabolism: 10, 9
- Pyridoxine (vitamin B6) metabolism: 10, 5
- Alanine and aspartate metabolism: 9, 10
- Porphyrin metabolism: 9, 9
- Histidine metabolism: 9, 7
- Lysine metabolism: 9, 6
- Proline biosynthesis: 9, 4
- One carbon pool by folate: 8, 5
- glycosylphosphatidylinositol (GPI) biosynthesis: 8, 15
- Glutathione metabolism: 7, 10
- Anaplerotic reactions: 7, 8
- Alternate Carbon Metabolism: 7, 10
- Histidine biosynthesis: 6, 13
- Fructose and mannose metabolism: 6, 6
- NAD Biosynthesis: 6, 7
- Riboflavin Metabolism: 6, 5
- Cysteine and methionine metabolism: 5, 8
- Transport, Mitochondrial: 5, 4
- Tyrosine, Tryptophan, and Phenylalanine Metabolism: 5, 6
- Pantothenate and CoA Biosynthesis: 5, 3
- Trehalose metabolism: 4, 7
- Glycoprotein metabolism: 4, 16
- Phospholipid Biosynthesis: 4, 2
- Metabolism of other sugars: 4, 4
- Nitrogen metabolism: 3, 4
- Glyoxalate and dicarboxylate metabolism: 3, 3
- Reactions with no subsystem: 3, 6
- Phospholipid Metabolism: 3, 3
- Porphyrin and Chlorophyll Metabolism: 3, 4
- Folate Metabolism: 3, 7
- Methionine Metabolism: 3, 3
- Sterol Metabolism: 3, 5
- Beta-alanine metabolism: 2, 1
- N-Glycan biosynthesis: 2, 2
- Arabinose metabolism: 2, 1
- Starch and sucrose metabolism: 2, 12
- Aminosugars metabolism: 2, 4
- Glycogen metabolism: 2, 6
- Proteins, peptides and amino acids metabolism: 2, 3
- Cyanoamino acid metabolism: 2, 3
- Thiamine Metabolism: 2, 1
- Arginine and Proline Metabolism: 2, 2
- Citric Acid Cycle: 2, 3
- Oxidative Phosphorylation: 2, 12
- Glutamate metabolism: 2, 2
- Glycerol phosphate shuttle: 2, 0
- Asparagine metabolism: 1, 5
- Pantothenate and CoA biosynthesis: 1, 1
- Ubiquinone and other terpenoid-quinone biosynthesis: 1, 7
- beta-Alanine metabolism: 1, 1
- Methane metabolism: 1, 3
- Glycerophospholipid metabolism: 1, 1
- Taurine Metabolism: 1, 1
- Xylose Metabolism: 1, 1
- Starch and Sucrose Metabolism: 1, 1
- Other Amino Acid Metabolism: 1, 1
- Purine and Pyrimidine Biosynthesis: 1, 1
- Arabinose Metabolism: 1, 1
- Threonine and Lysine Metabolism: 1, 1
- Glycerolipid Metabolism: 1, 1
- Valine, Leucine, and Isoleucine Metabolism: 1, 1
- Pyruvate Metabolism: 1, 2
- Glycine and Serine Metabolism: 1, 1
- Glycine, serine and threonine metabolism: 1, 1
- BI: 1, 1

Biomass reaction Biomass production, carbon limited: 1.1358 1,3-beta-D-glucan + 0.051 AMP_C10H14N5O7P + 59.276 ATP_C10H16N5O13P3 + 0.05 CMP_C9H14N3O8P + 0.051 GMP_C10H14N5O8P + 0.35734 L-alanine_C3H7NO2 + 0.13579 L-arginine_C6H14N4O2 + 0.17152 L-asparagine_C4H8N2O3 + 0.17152 L-aspartate_C4H7NO4 + 0.04288 L-cysteine_C3H7NO2S + 0.268 L-glutamate_C5H9NO4 + 0.268 L-glutamine_C5H10N2O3 + 0.075041 L-histidine_C6H9N3O2 + 0.17152 L-isoleucine_C6H13NO2 + 0.25014 L-leucine_C6H13NO2 + 0.23942 L-lysine_C6H14N2O2 + 0.050027 L-methionine_C5H11NO2S + 0.11435 L-phenylalanine_C9H11NO2 + 0.12864 L-proline_C5H9NO2 + 0.25371 L-serine_C3H7NO3 + 0.19653 L-threonine_C4H9NO3 + 0.028 L-tryptophan_C11H12N2O2 + 0.096481 L-tyrosine_C9H11NO3 + 0.25728 L-valine_C5H11NO2 + 0.067 UMP_C9H13N2O9P + 0.023371 alpha,alpha-trehalose_C12H22O11 + 0.003587 dAMP_C10H14N5O6P + 0.002432 dCMP_C9H14N3O7P + 0.002432 dGMP_C10H14N5O7P + 0.003587 dTMP_C10H15N2O8P + 0.32518 glycine_C2H5NO2 + 0.51852 glycogen_C24H42O21 + lipids + 0.82099 mannan_C6H10O5 + 0.02 sulfate_H2O4S => 59.276 ADP_C10H15N5O10P2 + biomass + 59.305 phosphate_H3O4P

Biomass reaction Model-specific reaction, used to group lipid formation for biomass production (carbon limited): 0.001531 1-phosphatidyl-1D-myo-inositols_C11H17O13PR2 + 5.6e-05 4,4-dimethylzymosterol_C29H48O + 0.000206 acyl acids + 9.6e-05 episterol_C28H46O + 0.000125 ergosta-5,7,22,24(28)-tetraen-3beta-ol_C28H42O + 0.000812 ergosterol ester_C29H43O2R + 0.005603 ergosterol_C28H44O + 0.000114 fecosterol_C28H46O + 6.6e-05 inositol-mannose-P-inositol-P-D-ceramide + 0.000351 inositol-mannose-P-inositol-P-P-ceramide + 3.2e-05 lanosterol_C30H50O + 0.002884 phosphatidylcholines_C10H19NO8PR2 + 0.000697 phosphatidylethanolamines_C7H12NO8PR2 + 0.000373 phosphatidylserine_C8H12NO10PR2 + 0.000781 triglycerides_C6H5O6R3 + 1.5e-05 zymosterol_C27H44O => lipids